One subsystem of 1673725.3 (emmamglass/ProbioticsAndWomensHealth), a genome-scale metabolic model of Peptoniphilus lacydonensis: 9 reactions and 7 genes.
The model file names no subsystems; reactions are grouped by the subsystem or pathway that their identifiers have in BiGG, VMH, KEGG or MetaCyc, so a group may be only a fragment of its pathway.
Identifiers like ahk:NCTC10172_00676 are KEGG genes, often of other species, which seem to stand in for this genome's matching genes.

reaction | equation | compartment | EC | gene rule | PMID
5-amino-6-(5-phosphoribitylamino)uracil phosphatase | 5-Amino-6--5-phosphoribitylaminouracil + H2O -> Phosphate + 4--1-D-Ribitylamino-5-aminouracil | cytosol | 3.1.3.-, 3.1.3.104 | ahk:NCTC10172_00676 | -
5-amino-6-(D-ribitylamino)uracil butanedionetransferase | 3-4-dihydroxy-2-butanone4-phosphate + 4--1-D-Ribitylamino-5-aminouracil -> 2 H2O + Phosphate + H+ + 6-7-Dimethyl-8--1-D-ribityllumazine | cytosol | 2.5.1.78 | phar:NCTC13077_00450 | -
6,7-Dimethyl-8-(1-D-ribityl)lumazine:6,7-dimethyl-8-(1-D-ribityl) | 2 6-7-Dimethyl-8--1-D-ribityllumazine + H+ -> Riboflavin + 4--1-D-Ribitylamino-5-aminouracil | cytosol | 2.5.1.9 | phar:NCTC13077_00452 | -
ATP:riboflavin 5'-phosphotransferase | ATP + Riboflavin <-> FMN + ADP | cytosol | 2.7.1.26 | sbr:SY1_23010 or phar:NCTC13077_00853 | -
ATP:FMN adenylyltransferase | ATP + FMN -> PPi + FAD | cytosol | 2.7.7.2 | sbr:SY1_23010 or phar:NCTC13077_00853 | -
3,4-Dihydroxy-2-butanone 4-phosphate synthase | D-Ribulose5-phosphate -> Formate + H+ + 3-4-dihydroxy-2-butanone4-phosphate | cytosol | 4.1.99.12 | phar:NCTC13077_00451 | -
GTP 7,8-8,9-dihydrolase (diphosphate-forming) | 3 H2O + GTP -> 2,5-Diamino-6-(5'-phosphoribosylamino)-4-pyrimidineone + PPi + Formate + 3 H+ | cytosol | 3.5.4.25 | phar:NCTC13077_00451 | -
2,5-Diamino-6-hydroxy-4-(5-phosphoribosylamino)-pyrimidine 2-aminohydrolase | H2O + H+ + 2,5-Diamino-6-(5'-phosphoribosylamino)-4-pyrimidineone -> 5-Amino-6--5-phosphoribosylaminouracil + NH3 | cytosol | 3.5.4.26 | phar:NCTC13077_00453 | -
5-Amino-6-(5-Phosphoribitylamino)Uracil:Nadp+ 1'-Oxidoreductase | NADP + 5-Amino-6--5-phosphoribitylaminouracil <-> NADPH + H+ + 5-Amino-6--5-phosphoribosylaminouracil | cytosol | 1.1.1.193 | phar:NCTC13077_00453 | -

Genes: phar:NCTC13077_00452, phar:NCTC13077_00450, sbr:SY1_23010, phar:NCTC13077_00853, ahk:NCTC10172_00676, phar:NCTC13077_00451, phar:NCTC13077_00453

Subsystem: Riboflavin metabolism